Pyruvate metabolism in an organism or community that the file does not name
Subsystem of tarmodel3 (hongzhonglu/AlphaGEM), a genome-scale metabolic model of an organism or community that the file does not name. It holds 23 reactions and 40 genes.

- acetate + ATP + coenzyme A → acetyl-CoA + AMP + diphosphate in the cytosol. acetyl-CoA synthetase (EC 6.2.1.1), encoded by Q59XW4 or Q8NJN3. PMID 8910545.
- acetyl-CoA + glyoxylate + H2O → (S)-malate + coenzyme A + H+ in the cytosol. malate synthase (EC 2.3.3.9), encoded by Q5APD2.
- acetate + ATP + coenzyme A → acetyl-CoA + AMP + diphosphate in the nucleus. acetyl-CoA synthetase nuclear (EC 6.2.1.1), encoded by Q59XW4 or Q8NJN3. PMID 16857587.
- 2-oxoglutarate + acetyl-CoA + H2O → coenzyme A + H+ + homocitrate in the nucleus. homocitrate synthase (EC 2.3.3.14), encoded by Q59VG1 or A0A1D8PIH5 or Q59TC4. MetaNetX ID curated (PR #220)
- acetaldehyde + H2O + NADP(+) → acetate + 2 H+ + NADPH in the mitochondrion. aldehyde dehydrogenase (acetylaldehyde, NADP) (EC 1.2.1.5), encoded by A0A1D8PSW6 or Q59T88 or Q5AEC3 or Q5AI07 or Q5AK46 or A0A1D8PGT5 or Q5AI07 or A0A1D8PM94. PMID 15256563.
- acetate + ATP + coenzyme A → acetyl-CoA + AMP + diphosphate in the mitochondrion. acetyl-CoA synthetase (EC 6.2.1.1), encoded by Q59XW4 or Q8NJN3.
- acetyl-CoA + H2O → acetate + coenzyme A + H+ in the mitochondrion. acetyl-CoA hydrolase (EC 3.1.2.1), encoded by P83773.
- acetate + succinyl-CoA ⇌ acetyl-CoA + succinate in the mitochondrion. succinyl-CoA:acetate CoA transferase (EC 3.1.2.1), encoded by P83773. PMID 19298859.
- 2-oxoglutarate + acetyl-CoA + H2O → coenzyme A + H+ + homocitrate in the mitochondrion. homocitrate synthase (EC 2.3.3.14), encoded by Q59VG1 or A0A1D8PIH5 or Q59TC4. MetaNetX ID curated (PR #220)
- (R)-S-lactoylglutathione + H2O → (R)-lactate + glutathione + H+ in the mitochondrion. hydroxyacylglutathione hydrolase (EC 3.1.2.6), encoded by A0A1D8PID4.
- (R)-lactate + 2 ferricytochrome c → 2 ferrocytochrome c + pyruvate in the mitochondrion. (R)-lactate:ferricytochrome-c 2-oxidoreductase (EC 1.1.2.4, 1.1.99.-), encoded by A0A1D8PJK5 and P53698. MetaNetX ID curated (PR #220)
- acetyl-CoA + glyoxylate + H2O → (S)-malate + coenzyme A + H+ in the compartment p. malate synthase (EC 2.3.3.9), encoded by Q5APD2. PMID 11846793.
- (S)-malate + NAD → carbon dioxide + NADH + pyruvate in the mitochondrion. malic enzyme (NAD) (EC 1.1.1.38), encoded by Q5A4M2. PMID 9603875, 15491864, 22851014.
- (S)-malate + NADP(+) → carbon dioxide + NADPH + pyruvate in the mitochondrion. malic enzyme (NADP) (EC 1.1.1.38), encoded by Q5A4M2. PMID 9603875, 15491864, 22851014.
- (R)-lactate [cytosol] + 2 ferricytochrome c [mitochondrion] → 2 ferrocytochrome c [mitochondrion] + pyruvate [cytosol]. (R)-lactate:ferricytochrome-c 2-oxidoreductase (EC 1.1.2.4, 1.1.99.-), encoded by (P53698 and A0A1D8PJK5) or (A0A1D8PJK5 and P53698) or (Q5ABC8 and P53698) or (Q5ADT6 and P53698) or (A0A1D8PGR9 and P53698). MetaNetX ID curated (PR #220)
- ATP + bicarbonate + pyruvate → ADP + H+ + oxaloacetate + phosphate in the cytosol. pyruvate carboxylase (EC 6.4.1.1), encoded by A0A1D8PLY4.
- H+ + oxaloacetate → carbon dioxide + pyruvate in the cytosol. oxaloacetate carboxy-lyase (pyruvate-forming) (EC 4.1.3.17, 4.1.1.3), encoded by Q5AP69. added after new annotation (PR #142)
- (S)-lactate [cytosol] + 2 ferricytochrome c [mitochondrion] → 2 ferrocytochrome c [mitochondrion] + pyruvate [cytosol]. (S)-lactate:ferricytochrome-c 2-oxidoreductase (EC 1.1.2.3), encoded by P53698 and Q5AKX8. MetaNetX ID curated (PR #220)
- (R)-S-lactoylglutathione + H2O → (R)-lactate + glutathione + H+ in the cytosol. hydroxyacylglutathione hydrolase (EC 3.1.2.6), encoded by A0A1D8PID4.
- (R)-lactate + H+ ⇌ H2O + methylglyoxal in the cytosol. (R)-lactate hydro-lyase (EC 4.2.1.130), encoded by Q5AF03. added after new annotation (PR #142)
- H+ + methylglyoxal + NADPH → (S)-lactaldehyde + NADP(+) in the cytosol. L-lactaldehyde:NADP+ 1-oxidoreductase (EC 1.1.1.-, 1.1.1.21, 1.1.1.265, 1.1.1.283), encoded by A0A1D8PD78 or Q59Z55 or Q59QH2 or A0A1D8PNK3 or A0A1D8PEJ8 or A0A1D8PHQ6 or A0A1D8PHU5 or A0A1D8PQR8 or A0A1D8PS29 or Q59T49 or Q5ABT9 or A0A1D8PCJ0 or P83775 or A0A1D8PD78 or A0A1D8PD74. PMID 12722185.
- (S)-lactaldehyde + H2O + NAD → (S)-lactate + 2 H+ + NADH in the cytosol. lactaldehyde dehydrogenase, encoded by A0A1D8PEJ8 or A0A1D8PHQ6 or A0A1D8PHU5 or A0A1D8PQR8 or A0A1D8PS29 or Q59T49 or Q5ABT9 or A0A1D8PCJ0 or P83775. PMID 3908097.
- glutathione + methylglyoxal → (R)-S-lactoylglutathione in the cytosol. lactoylglutathione lyase (EC 4.4.1.5), encoded by Q5ABB2.

Genes: P53698, A0A1D8PJK5, Q5ABC8, Q5ADT6, A0A1D8PGR9, Q5AKX8, P83773, Q59XW4, Q8NJN3, A0A1D8PSW6, Q59T88, Q5AEC3, Q5AI07, Q5AK46, A0A1D8PGT5, A0A1D8PM94, Q59VG1, A0A1D8PIH5, Q59TC4, A0A1D8PID4, A0A1D8PD78, Q59Z55, Q59QH2, A0A1D8PNK3, A0A1D8PEJ8, A0A1D8PHQ6, A0A1D8PHU5, A0A1D8PQR8, A0A1D8PS29, Q59T49, Q5ABT9, A0A1D8PCJ0, P83775, A0A1D8PD74, Q5ABB2, Q5APD2, Q5A4M2, A0A1D8PLY4, Q5AP69, Q5AF03